output (mishakula-group/BioEMMA_article): resolvin D biosynthesis
Organism: an organism or community that the file does not name
25 reactions and 1 gene.

reaction | equation | compartment | EC | gene rule | PMID
rxn05965_c0: Phosphatidylcholine 2-acylhydrolase | H2O + Lecithin <=> H+ + Carboxylic acid + 2-Lysolecithin | cytosol | 3.1.1.4 | GJPNBCKF_03101 | -
rxn07256_c0: Plasmenylethanolamine 2-acylhydrolase | H2O + Plasmenylethanolamine <=> H+ + Carboxylic acid + 1-Alkenylglycerophosphoethanolamine | cytosol | 3.1.1.4 | GJPNBCKF_03101 | -
rxn07264_c0: Plasmanylcholine 2-acylhydrolase | H2O + 1-Radyl-2-acyl-sn-glycero-3-phosphocholine <=> H+ + Carboxylic acid + 1-Alkyl-sn-glycero-3-phosphocholine | cytosol | 3.1.1.4 | GJPNBCKF_03101 | -
rxn11977_c0: Plasmenylcholine 2-acylhydrolase | H2O + Plasmenylcholine <=> H+ + Carboxylic acid + 1-Alkenylglycerophosphocholine | cytosol | 3.1.1.4 | GJPNBCKF_03101 | -
rxn06312_c0: Plasmenylcholine 2-acylhydrolase | H2O + Plasmenylcholine <=> H+ + 1-Alkenylglycerophosphocholine + Alkanate | cytosol | 3.1.1.4 | GJPNBCKF_03101 | -
rxn09144_c0: Phospholipase A2 (phosphatidate, n-C12:0) (periplasm) | H2O + 1,2-didodecanoyl-sn-glycerol 3-phosphate => 2 H+ + ddca + 1-dodecanoyl-sn-glycerol 3-phosphate | cytosol | 3.1.1.4 | GJPNBCKF_03101 | -
rxn09145_c0: Phospholipase A2 (phosphatidate, n-C14:0) (periplasm) | H2O + 1,2-ditetradecanoyl-sn-glycerol 3-phosphate => 2 H+ + Myristic acid + 1-tetradecanoyl-sn-glycerol 3-phosphate | cytosol | 3.1.1.4 | GJPNBCKF_03101 | -
rxn09146_c0: Phospholipase A2 (phosphatidate, n-C14:1) (periplasm) | H2O + 1,2-ditetradec-7-enoyl-sn-glycerol 3-phosphate => H+ + 1-tetradec-7-enoyl-sn-glycerol 3-phosphate + tetradecenoate | cytosol | 3.1.1.4 | GJPNBCKF_03101 | -
rxn09147_c0: Phospholipase A2 (phosphatidate, n-C16:0) (periplasm) | H2O + 1,2-dihexadecanoyl-sn-glycerol 3-phosphate => H+ + Palmitate + 1-hexadecanoyl-sn-glycerol 3-phosphate | cytosol | 3.1.1.4 | GJPNBCKF_03101 | -
rxn09148_c0: Phospholipase A2 (phosphatidate, n-C16:1) (periplasm) | H2O + 1,2-dihexadec-9-enoyl-sn-glycerol 3-phosphate => H+ + 1-hexadec-9-enoyl-sn-glycerol 3-phosphate + hexadecenoate | cytosol | 3.1.1.4 | GJPNBCKF_03101 | -
rxn09149_c0: Phospholipase A2 (phosphatidate, n-C18:0) (periplasm) | H2O + 1,2-dioctadecanoyl-sn-glycerol 3-phosphate => 2 H+ + 1-octadecanoyl-sn-glycerol 3-phosphate + ocdca | cytosol | 3.1.1.4 | GJPNBCKF_03101 | -
rxn09150_c0: Phospholipase A2 (phosphatidate, n-C18:1) (periplasm) | H2O + 1,2-dioctadec-11-enoyl-sn-glycerol 3-phosphate => H+ + 1-octadec-11-enoyl-sn-glycerol 3-phosphate + octadecenoate | cytosol | 3.1.1.4 | GJPNBCKF_03101 | -
rxn09151_c0: Phospholipase A2 (phosphatidylethanolamine, n-C12:0) (periplasm) | H2O + phosphatidylethanolamine didodecanoyl => H+ + ddca + 1-Acyl-sn-glycero-3-phosphoethanolamine dodecanoyl | cytosol | 3.1.1.4 | GJPNBCKF_03101 | -
rxn09152_c0: Phospholipase A2 (phosphatidylethanolamine, n-C14:0) (periplasm) | H2O + phosphatidylethanolamine ditetradecanoyl => H+ + Myristic acid + 1-Acyl-sn-glycero-3-phosphoethanolamine tetradecanoyl | cytosol | 3.1.1.4 | GJPNBCKF_03101 | -
rxn09153_c0: Phospholipase A2 (phosphatidylethanolamine, n-C14:1) (periplasm) | H2O + phosphatidylethanolamine ditetradec-7-enoyl => H+ + tetradecenoate + 1-Acyl-sn-glycero-3-phosphoethanolamine tetradec-7-enoyl | cytosol | 3.1.1.4 | GJPNBCKF_03101 | -
rxn09154_c0: Phospholipase A2 (phosphatidylethanolamine, n-C16:0) (periplasm) | H2O + phosphatidylethanolamine dihexadecanoyl => H+ + Palmitate + 1-Acyl-sn-glycero-3-phosphoethanolamine hexadecanoyl | cytosol | 3.1.1.4 | GJPNBCKF_03101 | -
rxn09155_c0: Phospholipase A2 (phosphatidylethanolamine, n-C16:1) (periplasm) | H2O + phosphatidylethanolamine dihexadec-9enoyl => H+ + hexadecenoate + 1-Acyl-sn-glycero-3-phosphoethanolamine hexadec-9-enoyl | cytosol | 3.1.1.4 | GJPNBCKF_03101 | -
rxn09157_c0: Phospholipase A2 (phosphatidylethanolamine, n-C18:1) (periplasm) | H2O + phosphatidylethanolamine dioctadec-11-enoyl => H+ + octadecenoate + L-2-Lysophosphatidylethanolamine | cytosol | 3.1.1.4 | GJPNBCKF_03101 | -
rxn09158_c0: Phospholipase A2 (phosphatidylglycerol, n-C12:0) (periplasm) | H2O + Phosphatidylglycerol didodecanoyl => H+ + ddca + 1-Acyl-sn-glycero-3-phosphoglycerol dodecanoyl | cytosol | 3.1.1.4 | GJPNBCKF_03101 | -
rxn09159_c0: Phospholipase A2 (phosphatidylglycerol, n-C14:0) (periplasm) | H2O + Phosphatidylglycerol ditetradecanoyl => H+ + Myristic acid + 1-Acyl-sn-glycero-3-phosphoglycerol tetradecanoyl | cytosol | 3.1.1.4 | GJPNBCKF_03101 | -
rxn09160_c0: Phospholipase A2 (phosphatidylglycerol, n-C14:1) (periplasm) | H2O + Phosphatidylglycerol ditetradec-7-enoyl => H+ + tetradecenoate + 1-Acyl-sn-glycero-3-phosphoglycerol tetradec-7-enoyl | cytosol | 3.1.1.4 | GJPNBCKF_03101 | -
rxn09161_c0: Phospholipase A2 (phosphatidylglycerol, n-C16:0) (periplasm) | H2O + Phosphatidylglycerol dihexadecanoyl => H+ + Palmitate + 1-Acyl-sn-glycero-3-phosphoglycerol hexadecanoyl | cytosol | 3.1.1.4 | GJPNBCKF_03101 | -
rxn09162_c0: Phospholipase A2 (phosphatidylglycerol, n-C16:1) (periplasm) | H2O + Phosphatidylglycerol dihexadec-9-enoyl => H+ + hexadecenoate + 1-Acyl-sn-glycero-3-phosphoglycerol hexadec-9-enoyl | cytosol | 3.1.1.4 | GJPNBCKF_03101 | -
rxn09163_c0: Phospholipase A2 (phosphatidylglycerol, n-C18:0) (periplasm) | H2O + Phosphatidylglycerol dioctadecanoyl => H+ + ocdca + 1-Acyl-sn-glycero-3-phosphoglycerol octadecanoyl | cytosol | 3.1.1.4 | GJPNBCKF_03101 | -
rxn09164_c0: Phospholipase A2 (phosphatidylglycerol, n-C18:1) (periplasm) | H2O + Phosphatidylglycerol dioctadec-11-enoyl => H+ + octadecenoate + 1-Acyl-sn-glycero-3-phosphoglycerol octadec-11-enoyl | cytosol | 3.1.1.4 | GJPNBCKF_03101 | -